Pentose phosphate pathway in Mycobacteroides abscessus ATCC 19977
Subsystem of KBase model GCF_000069185.1, a genome-scale metabolic model of Mycobacteroides abscessus ATCC 19977. It holds 13 reactions and 13 genes.
The model file names no subsystems; reactions are grouped by the subsystem or pathway that their identifiers have in BiGG, VMH, KEGG or MetaCyc, so a group may be only a fragment of its pathway.

- ATP + D-Ribose <-> ADP + H+ + ribose-5-phosphate in the cytosol. ATP:D-ribose 5-phosphotransferase (EC 2.7.1.15), encoded by MAB_RS08340 [MAB_1617c].
- ribose-5-phosphate <-> D-Ribulose5-phosphate in the cytosol. D-ribose-5-phosphate aldose-ketose-isomerase (EC 5.3.1.6), encoded by MAB_RS08115 [MAB_1574].
- D-Ribulose5-phosphate <-> D-Xylulose5-phosphate in the cytosol. D-Ribulose-5-phosphate 3-epimerase (EC 5.1.3.1), encoded by rpe [MAB_2809c].
- Phosphate + D-Xylulose5-phosphate -> H2O + Glyceraldehyde3-phosphate + Acetylphosphate in the cytosol. D-Xylulose 5-phosphate D-glyceraldehyde-3-phosphate-lyase (adding phosphate; acetyl-phosphate-forming) (EC 4.1.2.22, 4.1.2.9), encoded by MAB_RS12760 [MAB_2505c].
- Glyceraldehyde3-phosphate + Sedoheptulose7-phosphate <-> D-fructose-6-phosphate + D-Erythrose4-phosphate in the cytosol. sedoheptulose-7-phosphate:D-glyceraldehyde-3-phosphate glyceronetransferase (EC 2.2.1.2), encoded by tal [MAB_2760].
- deoxyribose-5-phosphate <-> Acetaldehyde + Glyceraldehyde3-phosphate in the cytosol. 2-deoxy-D-ribose-5-phosphate acetaldehyde-lyase (D-glyceraldehyde-3-phosphate-forming) (EC 4.1.2.4), encoded by deoC [MAB_4078c].
- Glyceraldehyde3-phosphate + Sedoheptulose7-phosphate <-> ribose-5-phosphate + D-Xylulose5-phosphate in the cytosol. Sedoheptulose-7-phosphate:D-glyceraldehyde-3-phosphate glycolaldehyde transferase (EC 2.2.1.1), encoded by tkt [MAB_2759].
- ATP + ribose-5-phosphate <-> AMP + H+ + PRPP in the cytosol. ATP:D-ribose-5-phosphate diphosphotransferase (EC 2.7.6.1), encoded by MAB_RS05965 [MAB_1147c].
- ADP + H+ + deoxyribose-5-phosphate <-> ATP + Thyminose in the cytosol. Deoxyribokinase (EC 2.7.1.15), encoded by MAB_RS08340 [MAB_1617c].
- ATP + GLCN <-> ADP + H+ + 6-Phospho-D-gluconate in the cytosol. ATP:D-Gluconate 6-phosphotransferase (EC 2.7.1.12), encoded by MAB_RS18430 [MAB_3635c].
- NADP + 6-Phospho-D-gluconate -> NADPH + CO2 + D-Ribulose5-phosphate in the cytosol. 6-Phospho-D-gluconate:NADP+ 2-oxidoreductase (decarboxylating) (EC 1.1.1.351, 1.1.1.44), encoded by gndA [MAB_2413c] and gnd [MAB_0003].
- NADP + beta-D-Glucose 6-phosphate <-> NADPH + H+ + 6-phospho-D-glucono-1-5-lactone in the cytosol. beta-D-Glucose-6-phosphate:NADP+ 1-oxoreductase (EC 1.1.1.49), encoded by zwf [MAB_2761].
- H2O + 6-phospho-D-glucono-1-5-lactone -> H+ + 6-Phospho-D-gluconate in the cytosol. 6-Phospho-D-glucono-1,5-lactone lactonohydrolase (EC 3.1.1.31), encoded by pgl [MAB_2763].

Genes: MAB_RS08115, MAB_RS08340, rpe, pgl, tal, deoC, MAB_RS05965, gndA, gnd, MAB_RS12760, tkt, MAB_RS18430, zwf